blankName (saracardoso/Metabolic_Models): Riboflavin metabolism
Organism: Homo sapiens
6 reactions and 13 genes.

1. MAR06509, EC 3.6.1.9, 3.6.1.18
   FAD + H2O → AMP + FMN + 2 H+  (cytosol)
   Genes: ENPP3 or ENPP1
   Evidence: PMID 11579996, 11946484, 1315502, 5636362, 8881717, 9211338 Closed in the default model.

2. MAR06507, EC 3.1.3.2
   FMN + H2O → Pi + riboflavin  (cytosol)
   Genes: ACP3 or ACP5 or ACP4 or ACP1 or PXYLP1 or ACP6 or ACP7
   Evidence: PMID 12623014, 14630025

3. MAR06506, EC 2.7.1.26
   ATP + riboflavin → ADP + FMN + H+  (cytosol)
   Genes: RFK
   Evidence: PMID 12623014, 14630025

4. MAR06508, EC 2.7.7.2
   ATP + FMN + H+ → FAD + PPi  (cytosol)
   Genes: FLAD1 or LENEP
   Evidence: PMID 16643857, 2157358, 6298797 Closed in the default model.

5. MAR06510, EC 1.5.1.38
   FAD + H+ + NADH → FADH2 + NAD+  (cytosol)
   Evidence: PMID 10620517 Closed in the default model.

6. MAR06511, EC 1.5.1.30
   FAD + H+ + NADPH → FADH2 + NADP+  (cytosol)
   Genes: BLVRB
   Evidence: PMID 10620517 Closed in the default model.

Genes: RFK, ACP3, ACP5, ACP4, ACP1, PXYLP1, ACP6, ACP7, FLAD1, LENEP, ENPP3, ENPP1, BLVRB